output_pathwaytools_HS (PaulineGHG/aucomana): adenosine nucleotides degradation I
Organism: an organism or community that the file does not name
6 reactions and 10 genes.

reaction | equation | compartment | EC | gene rule | PMID
inosine-5'-monophosphate dehydrogenase | NAD+ + IMP + H2O ⇌ XMP + NADH + H+ | cytosol | - | CP000802_1_2645 | -
multifunctional protein SurE | XMP + H2O → xanthosine + phosphate | cytosol | - | (CP000802_1_2429) or (CP000802_1_0557) or (CP000802_1_2873) or (CP000802_1_4606) | -
nonspecific ribonucleoside hydrolase RihC | xanthosine + H2O → D-ribofuranose + xanthine | cytosol | - | CP000802_1_0032 | -
xanthine dehydrogenase, iron-sulfur binding subunit | xanthine + H2O + NAD+ ⇌ urate + NADH + H+ | cytosol | - | (CP000802_1_3021) or (CP000802_1_3022) or (CP000802_1_3023) | -
inosine-uridine preferring nucleoside hydrolase | inosine + H2O → D-ribofuranose + hypoxanthine | cytosol | - | (CP000802_1_0032) or (CP000802_1_0695) | -
xanthine dehydrogenase, iron-sulfur binding subunit | hypoxanthine + NAD+ + H2O → xanthine + NADH + H+ | cytosol | - | (CP000802_1_3023) or (CP000802_1_3022) or (CP000802_1_3021) | -